One subsystem of 16bestgem Ectocarpus sp6 SP, a genome-scale metabolic model of Ectocarpus: 7 reactions and 48 genes.

1. CDPREDUCT-RXN
   CDP + a reduced thioredoxin => dCDP + an oxidized thioredoxin + H2O  (cytosol)
   Genes: (Ecto_sp6_S_contig58_14373_1) or (Ecto_sp6_S_contig129_2594_1) or (Ecto_sp6_S_contig192_5638_1 and Ecto_sp6_S_contig156_4314_1) or (Ecto_sp6_S_contig1_346_1) or (Ecto_sp6_S_contig18_5259_1) or (Ecto_sp6_S_contig129_2593_1) or (Ecto_sp6_S_contig3_8930_1) or (Ecto_sp6_S_contig1_345_1) or (Ecto_sp6_S_contig40_11766_1) or (Ecto_sp6_S_contig133_3026_1) or (Ecto_sp6_S_contig40_11766_1 and Ecto_sp6_S_contig129_2593_1) or (Ecto_sp6_S_contig6_14703_1) or (Ecto_sp6_S_contig133_3073_1) or (Ecto_sp6_S_contig399_11213_1) or (Ecto_sp6_S_contig133_3026_1 and Ecto_sp6_S_contig399_11213_1 and Ecto_sp6_S_contig1_345_1 and Ecto_sp6_S_contig129_2593_1 and Ecto_sp6_S_contig40_11766_1 and Ecto_sp6_S_contig1_346_1) or (Ecto_sp6_S_contig58_14373_1 and Ecto_sp6_S_contig133_3073_1 and Ecto_sp6_S_contig161_4648_1 and Ecto_sp6_S_contig34_10221_1) or (Ecto_sp6_S_contig161_4648_1 and Ecto_sp6_S_contig34_10221_1)

2. nucleoside diphosphate kinase
   ATP + dCDP => ADP + dCTP  (cytosol)
   Genes: (Ecto_sp6_S_contig7_15932_1) or (Ecto_sp6_S_contig28_8435_1) or (Ecto_sp6_S_contig7_16010_1) or (Ecto_sp6_S_contig18_5243_1 and Ecto_sp6_S_contig13_2728_1) or (Ecto_sp6_S_contig21_6665_1) or (Ecto_sp6_S_contig110_1490_1) or (Ecto_sp6_S_contig129_2594_1) or (Ecto_sp6_S_contig38_10980_1) or (Ecto_sp6_S_contig13_2728_1) or (Ecto_sp6_S_contig41_11929_1) or (Ecto_sp6_S_contig1_346_1) or (Ecto_sp6_S_contig129_2593_1) or (Ecto_sp6_S_contig18_5243_1) or (Ecto_sp6_S_contig40_11766_1) or (Ecto_sp6_S_contig16_4586_1) or (Ecto_sp6_S_contig399_11213_1) or (Ecto_sp6_S_contig28_8349_1) or (Ecto_sp6_S_contig13_2698_1) or (Ecto_sp6_S_contig31_9544_1) or (Ecto_sp6_S_contig15_4060_1) or (Ecto_sp6_S_contig110_1490_1 and Ecto_sp6_S_contig16_4586_1) or (Ecto_sp6_S_contig133_3026_1 and Ecto_sp6_S_contig399_11213_1 and Ecto_sp6_S_contig1_345_1 and Ecto_sp6_S_contig129_2593_1 and Ecto_sp6_S_contig40_11766_1 and Ecto_sp6_S_contig1_346_1) or (Ecto_sp6_S_contig1_345_1) or (Ecto_sp6_S_contig28_8435_1 and Ecto_sp6_S_contig7_15932_1) or (Ecto_sp6_S_contig133_3026_1) or (Ecto_sp6_S_contig40_11766_1 and Ecto_sp6_S_contig129_2593_1)

3. nucleoside-diphosphatase
   dCDP + H2O => dCMP + phosphate + H+  (cytosol)
   Genes: (Ecto_sp6_S_contig106_1029_1) or (Ecto_sp6_S_contig24_7489_1) or (Ecto_sp6_S_contig126_2475_1) or (Ecto_sp6_S_contig16_4540_1) or (Ecto_sp6_S_contig25_7764_1) or (Ecto_sp6_S_contig21_6442_1 and Ecto_sp6_S_contig89_17908_1)

4. dCMP aminohydrolase
   H+ + dCMP + H2O => ammonium + dUMP  (cytosol)
   Genes: (Ecto_sp6_S_contig12_2088_1) or (Ecto_sp6_S_contig6_14663_1) or (Ecto_sp6_S_contig12_2120_1)

5. 5,10-Methylenetetrahydrofolate:dUMP C-methyltransferase
   a 5,10-methylenetetrahydrofolate + dUMP => dTMP + a 7,8-dihydrofolate  (cytosol)
   Genes: (Ecto_sp6_S_contig11_1430_1) or (Ecto_sp6_S_contig38_10932_1) or (Ecto_sp6_S_contig12_2193_1) or (Ecto_sp6_S_contig22_6750_1) or (Ecto_sp6_S_contig55_14144_1) or (Ecto_sp6_S_contig66_15474_1)

6. ATP:dTMP phosphotransferase
   ATP + dTMP => ADP + dTDP  (cytosol)
   Genes: (Ecto_sp6_S_contig19_5594_1) or (Ecto_sp6_S_contig46_12645_1)

7. nucleoside diphosphate kinase
   ATP + dTDP => dTTP + ADP  (cytosol)
   Genes: (Ecto_sp6_S_contig41_11929_1) or (Ecto_sp6_S_contig38_10980_1) or (Ecto_sp6_S_contig13_2698_1) or (Ecto_sp6_S_contig7_16010_1) or (Ecto_sp6_S_contig28_8435_1) or (Ecto_sp6_S_contig1_345_1) or (Ecto_sp6_S_contig18_5243_1) or (Ecto_sp6_S_contig110_1490_1) or (Ecto_sp6_S_contig16_4586_1) or (Ecto_sp6_S_contig40_11766_1) or (Ecto_sp6_S_contig7_15932_1) or (Ecto_sp6_S_contig13_2728_1) or (Ecto_sp6_S_contig28_8349_1) or (Ecto_sp6_S_contig21_6665_1) or (Ecto_sp6_S_contig133_3026_1) or (Ecto_sp6_S_contig129_2593_1) or (Ecto_sp6_S_contig40_11766_1 and Ecto_sp6_S_contig129_2593_1) or (Ecto_sp6_S_contig1_346_1) or (Ecto_sp6_S_contig399_11213_1) or (Ecto_sp6_S_contig18_5243_1 and Ecto_sp6_S_contig13_2728_1) or (Ecto_sp6_S_contig28_8435_1 and Ecto_sp6_S_contig7_15932_1) or (Ecto_sp6_S_contig110_1490_1 and Ecto_sp6_S_contig16_4586_1) or (Ecto_sp6_S_contig133_3026_1 and Ecto_sp6_S_contig399_11213_1 and Ecto_sp6_S_contig1_345_1 and Ecto_sp6_S_contig129_2593_1 and Ecto_sp6_S_contig40_11766_1 and Ecto_sp6_S_contig1_346_1) or (Ecto_sp6_S_contig129_2594_1) or (Ecto_sp6_S_contig31_9544_1) or (Ecto_sp6_S_contig15_4060_1)

Genes: Ecto_sp6_S_contig58_14373_1, Ecto_sp6_S_contig129_2594_1, Ecto_sp6_S_contig192_5638_1, Ecto_sp6_S_contig156_4314_1, Ecto_sp6_S_contig1_346_1, Ecto_sp6_S_contig18_5259_1, Ecto_sp6_S_contig129_2593_1, Ecto_sp6_S_contig3_8930_1, Ecto_sp6_S_contig1_345_1, Ecto_sp6_S_contig40_11766_1, Ecto_sp6_S_contig133_3026_1, Ecto_sp6_S_contig6_14703_1, Ecto_sp6_S_contig133_3073_1, Ecto_sp6_S_contig399_11213_1, Ecto_sp6_S_contig161_4648_1, Ecto_sp6_S_contig34_10221_1, Ecto_sp6_S_contig7_15932_1, Ecto_sp6_S_contig28_8435_1, Ecto_sp6_S_contig7_16010_1, Ecto_sp6_S_contig18_5243_1, Ecto_sp6_S_contig13_2728_1, Ecto_sp6_S_contig21_6665_1, Ecto_sp6_S_contig110_1490_1, Ecto_sp6_S_contig38_10980_1, Ecto_sp6_S_contig41_11929_1, Ecto_sp6_S_contig16_4586_1, Ecto_sp6_S_contig28_8349_1, Ecto_sp6_S_contig13_2698_1, Ecto_sp6_S_contig31_9544_1, Ecto_sp6_S_contig15_4060_1, Ecto_sp6_S_contig12_2088_1, Ecto_sp6_S_contig6_14663_1, Ecto_sp6_S_contig12_2120_1, Ecto_sp6_S_contig19_5594_1, Ecto_sp6_S_contig46_12645_1, Ecto_sp6_S_contig106_1029_1, Ecto_sp6_S_contig24_7489_1, Ecto_sp6_S_contig126_2475_1, Ecto_sp6_S_contig16_4540_1, Ecto_sp6_S_contig25_7764_1, Ecto_sp6_S_contig21_6442_1, Ecto_sp6_S_contig89_17908_1, Ecto_sp6_S_contig11_1430_1, Ecto_sp6_S_contig38_10932_1, Ecto_sp6_S_contig12_2193_1, Ecto_sp6_S_contig22_6750_1, Ecto_sp6_S_contig55_14144_1, Ecto_sp6_S_contig66_15474_1

Subsystem: pyrimidine deoxyribonucleotides biosynthesis from CTP